One subsystem of Path2Models BMID000000142135, a genome-scale metabolic model of Helicobacter pylori (strain 35A): 10 reactions and 5 genes.
The model assigns no subsystems; reactions are grouped by the KEGG pathway of their KEGG reaction, so a group may be only a fragment of its pathway. Arrows are two-way because the pipeline did not curate directions.

1. D-glucose-6-phosphate:NADP+ 1-oxidoreductase, EC 1.1.1.49
   H(+) + 6-O-phosphono-D-glucono-1,5-lactone + NADPH ⇌ NADP(+) + beta-D-glucose 6-phosphate(2-)  (intracellular)
   Genes: HMPREF4655_21290

2. Isocitrate:NADP+ oxidoreductase (decarboxylating), EC 1.1.1.42
   CO(2) + 2-oxoglutarate + NADPH ⇌ NADP(+) + isocitrate(3-)  (intracellular)
   Genes: HMPREF4655_21554

3. S-adenosylmethioninamine:spermidine 3-aminopropyltransferase, EC 2.5.1.16, 2.5.1.22
   H(+) + 5'-S-methyl-5'-thioadenosine + spermine(4+) ⇌ spermidine(3+) + S-adenosylmethioninaminium  (intracellular)
   Genes: HMPREF4655_20763

4. S-adenosylmethioninamine:putrescine 3-aminopropyltransferase, EC 2.5.1.16
   H(+) + spermidine(3+) + 5'-S-methyl-5'-thioadenosine ⇌ putrescine + S-adenosylmethioninaminium  (intracellular)
   Genes: HMPREF4655_20763

5. S-adenosylmethioninamine:cadaverine 3-aminopropyltransferase, EC 2.5.1.16
   H(+) + 5'-S-methyl-5'-thioadenosine + aminopropylcadaverine ⇌ S-adenosylmethioninaminium + cadaverine  (intracellular)
   Genes: HMPREF4655_20763

6. (5-Glutamyl)-peptide:amino-acid 5-glutamyltransferase, EC 2.3.2.2
   H2O + R-S-Glutathione ⇌ H(+) + R-S-Cysteinylglycine + L-glutamate  (intracellular)
   Genes: HMPREF4655_21307

7. R04951, EC 3.4.11.1, 3.4.11.2, 3.4.11.23, 3.4.13.-
   H2O + R-S-Cysteinylglycine ⇌ S-alkyl-L-cysteine + glycine  (intracellular)
   Genes: HMPREF4655_21031

8. L-cysteinylglycine dipeptidase, EC 3.4.11.1, 3.4.11.2, 3.4.11.23, 3.4.13.-, 3.4.13.18, 3.4.13.3
   H2O + L-cysteinylglycine ⇌ glycine + L-cysteine zwitterion  (intracellular)
   Genes: HMPREF4655_21031

9. glutathione gamma-glutamylaminopeptidase, EC 2.3.2.2, 3.4.11.4, 3.4.19.13
   H2O + glutathione ⇌ L-cysteinylglycine + L-glutamate  (intracellular)
   Genes: HMPREF4655_21307

10. glutathione:L-amino-acid 5-glutamyltransferase, EC 2.3.2.2
   H(+) + an L-amino acid + glutathione ⇌ 5-L-glutamyl amino acid + L-cysteinylglycine  (intracellular)
   Genes: HMPREF4655_21307

Subsystem: Glutathione metabolism